One subsystem of Model Exported from COBRA Toolbox (emilpaulitz/PCM), a genome-scale metabolic model of Arabidopsis thaliana: 5 reactions and 3 genes.

1. ATP:dCDP phosphotransferase, EC 2.7.4.6
   Adenosine 5-triphosphate + H+, proton + dCDP <=> Adenosine 5-diphosphate + dCTP  (chloroplast)
   Genes: NDPK3 [At4g11010] or NDPK2 [At5g63310] or AT4G23900 [At4g23900]

2. ATP:dTDP phosphotransferase, EC 2.7.4.6
   Adenosine 5-triphosphate + H+, proton + dTDP <=> Adenosine 5-diphosphate + dTTP  (chloroplast)
   Genes: NDPK3 [At4g11010] or NDPK2 [At5g63310] or AT4G23900 [At4g23900]

3. ATP:dUDP phosphotransferase, EC 2.7.4.6
   Adenosine 5-triphosphate + dUDP <=> Adenosine 5-diphosphate + dUTP  (chloroplast)
   Genes: NDPK3 [At4g11010] or NDPK2 [At5g63310] or AT4G23900 [At4g23900]

4. dUTP nucleotidohydrolase, EC 3.6.1.23
   H2O, water + H+, proton + dUTP => Diphosphate, Pyrophosphate + dUMP  (chloroplast)
   Genes: unknown gene
   Note: Evidence and GPR from Uniprot or BRENDA

5. ATP:dTMP phosphotransferase, EC 2.7.4.12, 2.7.4.9
   Adenosine 5-triphosphate + H+, proton + dTMP => Adenosine 5-diphosphate + dTDP  (chloroplast)
   Note: Imported from aragem model, gpr from Uniprot

Subsystem: MetaCyc:pyrimidine deoxyribonucleotides de novo biosynthesis I